A KEGG organism pathway
Organism: Burkholderia thailandensis 2002721643 (Prokaryotes > Bacteria > Betaproteobacteria > Burkholderia)
Projected from a reference pathway through KEGG orthologs, so not all of it need apply to this organism.

Reaction sequence 1:
Step 1: Sulfate <=> Adenylyl sulfate. ATP + Sulfate <=> Diphosphate + Adenylyl sulfate (R00529, EC 2.7.7.4). Catalysed by sulfate adenylyltransferase subunit 1: cysN (BG87_3079); sulfate adenylyltransferase subunit 2: cysD (BG87_1877), cysD (BG87_3080).
Step 2: Adenylyl sulfate => 3'-Phosphoadenylyl sulfate. ATP + Adenylyl sulfate <=> ADP + 3'-Phosphoadenylyl sulfate (R00509, EC 2.7.1.25). Catalysed by adenylylsulfate kinase: cysC (BG87_1721), cysC (BG87_1861), cysC (BG87_5575).
Step 3: 3'-Phosphoadenylyl sulfate => Sulfite. Thioredoxin + 3'-Phosphoadenylyl sulfate <=> Thioredoxin disulfide + Sulfite + Adenosine 3',5'-bisphosphate (R02021, EC 1.8.4.8). Catalysed by phosphoadenosine phosphosulfate reductase: BG87_3081.
Step 4: Sulfite <=> Hydrogen sulfide. Hydrogen sulfide + 3 NADP+ + 3 H2O <=> Sulfite + 3 NADPH + 3 H+ (R00858, EC 1.8.1.2). Catalysed by sulfite reductase (NADPH) flavoprotein alpha-component: BG87_3644, BG87_3911; sulfite reductase (NADPH) hemoprotein beta-component: BG87_3083.

Reaction sequence 2 (genes listed for only part of it):
Step 1: S,S-Dimethyl-beta-propiothetin => 3-(Methylthio)propanoate. Reaction R10333. No gene is listed for this step.
Step 2: 3-(Methylthio)propanoate => 3-(Methylthio)propanoyl-CoA. ATP + 3-(Methylthio)propanoate + CoA <=> AMP + Diphosphate + 3-(Methylthio)propanoyl-CoA (R10820, EC 6.2.1.44). Catalysed by 3-(methylthio)propionyl---CoA ligase: BG87_2045, BG87_4430.
Step 3: 3-(Methylthio)propanoyl-CoA => 3-(Methylthio)acryloyl-CoA. 3-(Methylthio)propanoyl-CoA + Acceptor <=> 3-(Methylthio)acryloyl-CoA + Reduced acceptor (R11130, EC 1.3.99.41). Catalysed by 3-(methylsulfanyl)propanoyl-CoA dehydrogenase: BG87_1554, BG87_3328.
Step 4: 3-(Methylthio)acryloyl-CoA => Methanethiol + Acetaldehyde. Reaction R10936. No gene is listed for this step.

Further reactions:
  L-Serine => O-Acetyl-L-serine. L-Serine + Acetyl-CoA <=> O-Acetyl-L-serine + CoA (R00586, EC 2.3.1.30). Catalysed by serine O-acetyltransferase: cysE (BG87_1845), BG87_5159.
  O-Succinyl-L-homoserine + Hydrogen sulfide => Succinate + L-Homocysteine. O-Succinyl-L-homoserine + Hydrogen sulfide <=> L-Homocysteine + Succinate (R01288, EC 2.5.1.-). Catalysed by O-succinylhomoserine sulfhydrylase: metZ (BG87_3434).
  Hydrogen sulfide => Polysulfide. n Hydrogen sulfide + n Quinone <=> Polysulfide + n Hydroquinone (R10152, EC 1.8.5.4). Catalysed by sulfide:quinone oxidoreductase: BG87_2181, BG87_2494, BG87_5174.
  Thiosulfate => Sulfite. Thiosulfate + Cyanide ion <=> Sulfite + Thiocyanate (R01931, EC 2.8.1.1). Catalysed by thiosulfate/3-mercaptopyruvate sulfurtransferase: BG87_3358.
  L-Homoserine => O-Succinyl-L-homoserine. Succinyl-CoA + L-Homoserine <=> CoA + O-Succinyl-L-homoserine (R01777, EC 2.3.1.46). Catalysed by homoserine O-acetyltransferase/O-succinyltransferase: metX (BG87_381).
  Taurine => Sulfite. Taurine + 2-Oxoglutarate + Oxygen <=> Sulfite + Aminoacetaldehyde + Succinate + CO2 (R05320, EC 1.14.11.17). Catalysed by taurine dioxygenase: BG87_3541.
  Alkanesulfonate => Sulfite. Alkanesulfonate + Reduced FMN + Oxygen <=> Aldehyde + FMN + Sulfite + H2O (R07210, EC 1.14.14.5). Catalysed by FMN reductase: BG87_3715; alkanesulfonate monooxygenase: ssuD (BG87_2398).
  Dimethyl sulfone => Methanesulfonic acid. Dimethyl sulfone + 2 Reduced FMN + 2 Oxygen <=> Methanesulfonic acid + Formaldehyde + 2 FMN + 2 H2O (R10203, EC 1.14.14.35). Catalysed by dimethylsulfone monooxygenase: sfnG (BG87_4533).
  Methanesulfonic acid => Sulfite. Methanesulfonic acid + Reduced FMN + Oxygen <=> FMN + Sulfite + H2O + Formaldehyde (R10206, EC 1.14.14.34, 1.14.14.5). Catalysed by FMN reductase: BG87_3715; alkanesulfonate monooxygenase: ssuD.

Other genes on the map:
  BG87_218: sulfate ABC transporter, sulfate-binding family protein [K02048]
  cysA (BG87_2375): sulfate ABC transporter, ATP-binding family protein [K02045; EC 7.3.2.3]
  cysW (BG87_2376): sulfate ABC transporter, permease protein CysW [K02047]
  cysT (BG87_2377): sulfate ABC transporter, permease protein CysT [K02046]
  BG87_2378: sulfate ABC transporter, sulfate-binding family protein [K23163]
  BG87_2396: ABC transporter family protein [K15555; EC 7.6.2.14]
  BG87_2397: binding--dependent transport system inner membrane component family protein [K15554]
  tauA (BG87_3542): taurine ABC transporter, periplasmic binding protein [K15551]
  BG87_3543: ABC transporter family protein [K10831; EC 7.6.2.7]
  BG87_3544: binding--dependent transport system inner membrane component family protein [K15552]
  BG87_4213: ABC transporter, substrate-binding, aliphatic sulfonates family protein [K15553]
  BG87_506: binding--dependent transport system inner membrane component family protein [K15554]
  BG87_507: ABC transporter family protein [K15555; EC 7.6.2.14]
  BG87_508: bacterial extracellular solute-binding s, 3 family protein [K15553]

Compounds on the reference map, across all species:
Acetate; Succinate; 3'-Phosphoadenylyl sulfate; Adenosine 3',5'-bisphosphate; Sulfate; L-Serine; L-Methionine; Acetaldehyde; Sulfur; Sulfite; L-Cysteine; L-Homocysteine; Propanoate; Adenylyl sulfate; Taurine; L-Homoserine; Hydrogen sulfide; Thiosulfate; Methanethiol; Acrylic acid; Dimethyl sulfide; Propenoyl-CoA; O-Acetyl-L-serine; 3-Hydroxypropanoate; O-Succinyl-L-homoserine; 4-Methylthio-2-oxobutanoic acid; Trithionate; Tetrathionate; S-Methyl-L-methionine; 2-(Methylthio)ethanesulfonate; S,S-Dimethyl-beta-propiothetin; 3-(Methylthio)propanoate; Dimethyl sulfone; Dimethyl sulfoxide; Methanesulfonic acid; Alkanesulfonate; S-Sulfanylglutathione; Polysulfide; 3-(Methylthio)propanoyl-CoA; 3-(Methylthio)acryloyl-CoA; (2R)-2-Hydroxy-4-(methylsulfanyl)butanoate; (2R)-4-(Dimethylsulfaniumyl)-2-hydroxybutanoate; Protein-trisulfide; 3-Aminopropyl(dimethyl)sulfanium; 3-Dimethylsulfoniopropionaldehyde

This pathway is Sulfur metabolism - Burkholderia thailandensis 2002721643.
KEGG pathway bthl00920
Class: Metabolism > Energy metabolism

Sulfur is an essential element for life and the metabolism of organic sulfur compounds plays an important role in the global sulfur cycle. Sulfur occurs in various oxidation states ranging from +6 in sulfate to -2 in sulfide (H2S). Sulfate reduction can occur in both an energy consuming assimilatory pathway and an energy producing dissimilatory pathway. The assimilatory pathway, which is found in a wide range of organisms, produces reduced sulfur compounds for the biosynthesis of S-containing amino acids and does not lead to direct excretion of sulfide. In the dissimilatory pathway, which is restricted to obligatory anaerobic bacterial and archaeal lineages, sulfate (or sulfur) is the terminal electron acceptor of the respiratory chain producing large quantities of inorganic sulfide. Both pathways start from the activation of sulfate by reaction with ATP to form adenylyl sulfate (APS). In the assimilatory pathway APS is converted to 3'-phosphoadenylyl sulfate (PAPS) and then reduced to sulfite, and sulfite is further reduced to sulfide by the assimilatory sulfite reductase. In the dissimilatory pathway APS is directly reduced to sulfite, and sulfite is further reduced to sulfide by the dissimilatory sulfite reductase. The capacity for oxidation of sulfur is quite widespread among bacteria and archaea, comprising phototrophs and chemolithoautotrophs. The SOX (sulfur-oxidation) system is a well-known sulfur oxidation pathway and is found in both photosynthetic and non-photosynthetic sulfur-oxidizing bacteria. Green sulfur bacteria and purple sulfur bacteria carry out anoxygenic photosynthesis with reduced sulfur compounds such as sulfide and elemental sulfur, as well as thiosulfate (in some species with the SOX system), as the electron donor for photoautotrophic growth. In some chemolithoautotrophic sulfur oxidizers (such as Thiobacillus denitrificans), it has been suggested that dissimilatory sulfur reduction enzymes operate in the reverse direction, forming a sulfur oxidation pathway from sulfite to APS and then to sulfate.

Modules complete in this genome:
  Assimilatory sulfate reduction, sulfate => H2S (M00176)

Related pathways:
  Glycine, serine and threonine metabolism; Cysteine and methionine metabolism; Propanoate metabolism; Methane metabolism; Other carbon fixation pathways
